AGORA2 Escherichia coli KTE124: CoA synthesis
Organism: Escherichia coli KTE124
13 reactions and 11 genes.

- ATP + pantetheine <=> ADP + H+ + Pantetheine 4-phosphate in the cytosol. ATP:Pantothenate 4-Phosphotransferase (EC 2.7.1.33), encoded by 1169381.3.4430_7.peg. MetaNetX MNXR5843.
- ATP + H+ + Pantetheine 4-phosphate => Dephospho-CoA + Diphosphate in the cytosol. Phosphopantetheine Adenylyltransferase (Ec 2.7.7.3), encoded by 1169381.3.4050_15.peg. MetaNetX MNXR4514.
- ATP + Dephospho-CoA => ADP + CoA + H+ in the cytosol. Dephospho Coenzyme A Kinase (EC 2.7.1.24), encoded by 1169381.3.219_12.peg. Rhea 18248; KEGG R00130; MetaNetX MNXR97762.
- 2-Dehydropantoate <=> 3-methyl-2-oxobutanoate + formaldehyde in the cytosol. 2 dehydropantoate formaldehyde lyase 3 methyl 2 oxobutanoate forming, encoded by WIM_RS02655. MetaNetX MNXR7147.
- 3-methyl-2-oxobutanoate + H2O + 5,10-Methylenetetrahydrofolate => 2-Dehydropantoate + 5,6,7,8-Tetrahydrofolate in the cytosol. 3-methyl-2-oxobutanoate hydroxymethyltransferase (EC 2.1.2.11), encoded by 1169381.3.255.peg. MetaNetX MNXR3626.
- 2-Dehydropantoate + H+ + NADPH => NADP+ + (R)-Pantoate in the cytosol. 2-dehydropantoate 2-reductase (EC 1.1.1.169), encoded by 1169381.3.558.peg.
- beta-alanine + ATP + (R)-Pantoate => AMP + H+ + (R)-Pantothenate + Diphosphate in the cytosol. pantothenate synthase (EC 6.3.2.1), encoded by 1169381.3.254.peg. MetaNetX MNXR4088.
- ATP + (R)-Pantothenate => D-4-Phosphopantothenate + ADP + H+ in the cytosol. Pantothenate Kinase (EC 2.7.1.33), encoded by 1169381.3.4430_7.peg. Rhea 16376; KEGG R03018; MetaNetX MNXR103050.
- D-4-Phosphopantothenate + ATP + L-cysteine => N-((R)-4-Phosphopantothenoyl)-L-cysteine + AMP + H+ + Diphosphate in the cytosol. Phosphopantothenate-Cysteine Ligase (EC 6.3.2.-, 6.3.2.5), encoded by WIM_RS04645. Rhea 25159; KEGG R04230; MetaNetX MNXR103120.
- N-((R)-4-Phosphopantothenoyl)-L-cysteine + H+ => CO2 + Pantetheine 4-phosphate in the cytosol. Phosphopantothenoylcysteine Decarboxylase (EC 4.1.1.36), encoded by 1169381.3.4055.peg. Rhea 16796; KEGG R03269; MetaNetX MNXR103098.
- D-4-Phosphopantothenate + CTP + L-cysteine => N-((R)-4-Phosphopantothenoyl)-L-cysteine + CMP + H+ + Diphosphate in the cytosol. (R)-4-Phosphopantothenate:L-Cysteine Ligase Ec:6.3.2.5, encoded by 1169381.3.4055.peg. MetaNetX MNXR4400.
- apoprotein + CoA => acyl carrier protein + H+ + adenosine 3,5-bismonophosphate(4-) in the cytosol. acyl-carrier protein synthase (EC 2.7.8.7), encoded by WIM_RS10115. MetaNetX MNXR81542.
- acyl carrier protein + H2O => apoprotein + H+ + Pantetheine 4-phosphate in the cytosol. [acyl-carrier-protein] phosphodiesterase (EC 3.1.4.14), encoded by WIM_RS21170. MetaNetX MNXR81549.

Genes: WIM_RS02655, WIM_RS10115, WIM_RS21170, 1169381.3.219_12.peg, 1169381.3.558.peg, 1169381.3.255.peg, 1169381.3.254.peg, 1169381.3.4430_7.peg, 1169381.3.4055.peg, WIM_RS04645, 1169381.3.4050_15.peg